Lactobacillus rhamnosus strain Lrh21 (Tjmoutinho/Lactobacillus): Transport
Organism: Lacticaseibacillus rhamnosus
111 reactions and 108 genes.
The model file names no subsystems; reactions are grouped by the subsystem or pathway that their identifiers have in BiGG, VMH, KEGG or MetaCyc, so a group may be only a fragment of its pathway.

- 2 H+ [cytosol] + H2 [cytosol] + Ubiquinone-8 [cytosol] => 2 H+ [extracellular] + Ubiquinol-8 [cytosol]. hydrogenase (ubiquinone-8: 2 protons) (EC 1.18.99.1), encoded by 47715_._161_._peg_._2929 or 47715_._161_._peg_._2930 or 47715_._161_._peg_._444.
- H2O [cytosol] + ATP [cytosol] + L-methionine R-oxide [extracellular] => ADP [cytosol] + Phosphate [cytosol] + H+ [cytosol] + L-methionine R-oxide [cytosol]. L-methionine R-oxide transport via ABC system, encoded by (47715_._161_._peg_._1525 or 47715_._161_._peg_._1527 or 47715_._161_._peg_._2561 or 47715_._161_._peg_._894) and 47715_._161_._peg_._1523.
- H2O [cytosol] + ATP [cytosol] + Pb [cytosol] => ADP [cytosol] + Phosphate [cytosol] + H+ [cytosol] + Pb [extracellular]. Lead (Pb+2) ABC transporter, encoded by 47715_._161_._peg_._1820 or 47715_._161_._peg_._83.
- Glycine [extracellular] + H+ [extracellular] <=> Glycine [cytosol] + H+ [cytosol]. glycine transport in/out via proton symport (EC 2.A.3.1.-), encoded by 47715_._161_._peg_._573.
- H2O [cytosol] + ATP [cytosol] + L-alanylglycine [extracellular] => ADP [cytosol] + Phosphate [cytosol] + H+ [cytosol] + L-alanylglycine [cytosol]. oligopeptide-transporting ATPase (EC 3.6.3.23, 3.A.1.5.-), encoded by (47715_._161_._peg_._228 or 47715_._161_._peg_._2833 or 47715_._161_._peg_._304) or (47715_._161_._peg_._230 or 47715_._161_._peg_._2836 or 47715_._161_._peg_._306) or (47715_._161_._peg_._227 or 47715_._161_._peg_._2834 or 47715_._161_._peg_._305) or (47715_._161_._peg_._1245 or 47715_._161_._peg_._1496 or 47715_._161_._peg_._1905 or 47715_._161_._peg_._2160 or 47715_._161_._peg_._231 or 47715_._161_._peg_._308).
- H2O [cytosol] + ATP [cytosol] + ala-L-Thr-L [extracellular] => ADP [cytosol] + Phosphate [cytosol] + H+ [cytosol] + ala-L-Thr-L [cytosol]. Dipeptide transport via ABC system (ala-thr) (EC 3.A.1.5.-), encoded by (47715_._161_._peg_._228 or 47715_._161_._peg_._2833 or 47715_._161_._peg_._304) or (47715_._161_._peg_._230 or 47715_._161_._peg_._2836 or 47715_._161_._peg_._306) or (47715_._161_._peg_._227 or 47715_._161_._peg_._2834 or 47715_._161_._peg_._305) or (47715_._161_._peg_._1245 or 47715_._161_._peg_._1496 or 47715_._161_._peg_._1905 or 47715_._161_._peg_._2160 or 47715_._161_._peg_._231 or 47715_._161_._peg_._308).
- H2O [cytosol] + ATP [cytosol] + ala-L-glu-L [extracellular] => ADP [cytosol] + Phosphate [cytosol] + H+ [cytosol] + ala-L-glu-L [cytosol]. Dipeptide transport via ABC system (ala-glu) (EC 3.A.1.5.-), encoded by (47715_._161_._peg_._228 or 47715_._161_._peg_._2833 or 47715_._161_._peg_._304) or (47715_._161_._peg_._230 or 47715_._161_._peg_._2836 or 47715_._161_._peg_._306) or (47715_._161_._peg_._227 or 47715_._161_._peg_._2834 or 47715_._161_._peg_._305) or (47715_._161_._peg_._1245 or 47715_._161_._peg_._1496 or 47715_._161_._peg_._1905 or 47715_._161_._peg_._2160 or 47715_._161_._peg_._231 or 47715_._161_._peg_._308).
- Phosphoenolpyruvate [cytosol] + Salicin [extracellular] <=> Pyruvate [cytosol] + Salicin-6P [cytosol]. salicin transport via PEP:Pyr PTS, encoded by (47715_._161_._peg_._2182 or 47715_._161_._peg_._66) and (47715_._161_._peg_._2692 or 47715_._161_._peg_._433 or 47715_._161_._peg_._842) and (47715_._161_._peg_._2692 or 47715_._161_._peg_._433 or 47715_._161_._peg_._842) and (47715_._161_._peg_._2692 or 47715_._161_._peg_._433 or 47715_._161_._peg_._842).
- Phosphoenolpyruvate [cytosol] + GLUM [extracellular] <=> Pyruvate [cytosol] + D-Glucosamine phosphate [cytosol]. D-glucosamine transport via PEP:Pyr PTS, encoded by 47715_._161_._peg_._2182 or 47715_._161_._peg_._66.
- Phosphoenolpyruvate [cytosol] + D-Fructose [extracellular] <=> Pyruvate [cytosol] + D-fructose-1-phosphate [cytosol]. D-fructose transport via PEP:Pyr PTS, encoded by (47715_._161_._peg_._1450 or 47715_._161_._peg_._858) and (47715_._161_._peg_._1450 or 47715_._161_._peg_._858) and (47715_._161_._peg_._2182 or 47715_._161_._peg_._66) and 47715_._161_._peg_._1450.
- Phosphoenolpyruvate [cytosol] + D-Mannitol [extracellular] <=> Pyruvate [cytosol] + D-mannitol-1-phosphate [cytosol]. mannitol transport via PEP:Pyr PTS, encoded by (47715_._161_._peg_._2182 or 47715_._161_._peg_._66) and 47715_._161_._peg_._2510 and 47715_._161_._peg_._2510 and 47715_._161_._peg_._2512.
- Phosphoenolpyruvate [cytosol] + Maltose [extracellular] <=> Pyruvate [cytosol] + maltose-6-phosphate [cytosol]. maltose transport via PEP:Pyr PTS, encoded by (47715_._161_._peg_._2182 or 47715_._161_._peg_._66) and (47715_._161_._peg_._2722 or 47715_._161_._peg_._853) and (47715_._161_._peg_._2722 or 47715_._161_._peg_._853).
- Phosphoenolpyruvate [cytosol] + Sucrose [extracellular] <=> Pyruvate [cytosol] + 6-Phosphosucrose [cytosol]. sucrose transport via PEP:Pyr PTS, encoded by (47715_._161_._peg_._2182 or 47715_._161_._peg_._66) and 47715_._161_._peg_._344 and 47715_._161_._peg_._344.
- Phosphoenolpyruvate [cytosol] + Dulcose [extracellular] <=> Pyruvate [cytosol] + Galactitol 1-phosphate [cytosol]. Galactitol transport via PEP:Pyr PTS, encoded by (47715_._161_._peg_._2182 or 47715_._161_._peg_._66) and (47715_._161_._peg_._2245 or 47715_._161_._peg_._797).
- Phosphoenolpyruvate [cytosol] + N-Acetyl-D-glucosamine [extracellular] <=> Pyruvate [cytosol] + N-Acetyl-D-glucosamine 6-phosphate [cytosol]. N-Acetyl-D-glucosamine transport via PEP:Pyr PTS, encoded by 47715_._161_._peg_._2182 or 47715_._161_._peg_._66.
- Phosphoenolpyruvate [cytosol] + Ursin [extracellular] <=> Pyruvate [cytosol] + Arbutin-6P [cytosol]. arbutin transport via PEP:Pyr PTS, encoded by (47715_._161_._peg_._2182 or 47715_._161_._peg_._66) and (47715_._161_._peg_._2692 or 47715_._161_._peg_._433 or 47715_._161_._peg_._842) and (47715_._161_._peg_._2692 or 47715_._161_._peg_._433 or 47715_._161_._peg_._842) and (47715_._161_._peg_._2692 or 47715_._161_._peg_._433 or 47715_._161_._peg_._842).
- Phosphoenolpyruvate [cytosol] + LACT [extracellular] <=> Pyruvate [cytosol] + Lactose-6-phosphate [cytosol]. Lactose transport via PEP:Pyr PTS, encoded by (47715_._161_._peg_._2192 or 47715_._161_._peg_._958) or (47715_._161_._peg_._2190 or 47715_._161_._peg_._956) or (47715_._161_._peg_._2192 or 47715_._161_._peg_._958).
- Phosphoenolpyruvate [cytosol] + Sorbitol [extracellular] <=> Pyruvate [cytosol] + Sorbitol 6-phosphate [cytosol]. D-sorbitol transport via PEP:Pyr PTS, encoded by (47715_._161_._peg_._2182 or 47715_._161_._peg_._66) and 47715_._161_._peg_._2703 and 47715_._161_._peg_._2705.
- Phosphoenolpyruvate [cytosol] + D-Mannose [extracellular] <=> Pyruvate [cytosol] + D-mannose-6-phosphate [cytosol]. D-mannose transport via PEP:Pyr PTS, encoded by 47715_._161_._peg_._1279 or ((47715_._161_._peg_._1281 or 47715_._161_._peg_._886) and (47715_._161_._peg_._2182 or 47715_._161_._peg_._66) and 47715_._161_._peg_._1280 and 47715_._161_._peg_._1281).
- D-Glucose [extracellular] + Phosphoenolpyruvate [cytosol] <=> Pyruvate [cytosol] + D-glucose-6-phosphate [cytosol]. D-glucose transport via PEP:Pyr PTS, encoded by (47715_._161_._peg_._2182 or 47715_._161_._peg_._66) or ((47715_._161_._peg_._2722 or 47715_._161_._peg_._853) and (47715_._161_._peg_._2722 or 47715_._161_._peg_._853)).
- Phosphoenolpyruvate [cytosol] + TRHL [extracellular] <=> Pyruvate [cytosol] + Trehalose 6-phosphate [cytosol]. trehalose transport via PEP:Pyr PTS, encoded by (47715_._161_._peg_._2182 or 47715_._161_._peg_._66) and 47715_._161_._peg_._997 and 47715_._161_._peg_._997.
- Phosphoenolpyruvate [cytosol] + CELB [extracellular] <=> Pyruvate [cytosol] + cellobiose 6-phoshate [cytosol]. cellobiose transport via PEP:Pyr PTS, encoded by ((47715_._161_._peg_._1266 or 47715_._161_._peg_._1793 or 47715_._161_._peg_._320) and (47715_._161_._peg_._1269 or 47715_._161_._peg_._1795 or 47715_._161_._peg_._316)) or (47715_._161_._peg_._1268 or 47715_._161_._peg_._1796 or 47715_._161_._peg_._486).
- H2O [cytosol] + ATP [cytosol] + Cd2+ [cytosol] => ADP [cytosol] + Phosphate [cytosol] + H+ [cytosol] + Cd2+ [extracellular]. Cadmium-translocating P-type ATPase (EC 3.6.3.3, 3.6.3.46, 3.A.3.-.-), encoded by 47715_._161_._peg_._1820 or 47715_._161_._peg_._83.
- H2O [cytosol] + ATP [cytosol] + Glycerol-3-phosphate [extracellular] => ADP [cytosol] + Phosphate [cytosol] + H+ [cytosol] + Glycerol-3-phosphate [cytosol]. ATP phosphohydrolase (glycerol-3-phosphate-importing) (EC 3.6.3.20, 7.6.2.j), encoded by 47715_._161_._peg_._1213 or 47715_._161_._peg_._1211 or 47715_._161_._peg_._1212.
- H2O [cytosol] => H2O [extracellular]. H2Ot5, no gene assigned.
- H2O [cytosol] + ATP [cytosol] + Cys-Gly [extracellular] => ADP [cytosol] + Phosphate [cytosol] + H+ [cytosol] + Cys-Gly [cytosol]. oligopeptide-transporting ATPase (EC 3.6.3.23, 3.A.1.5.-), encoded by (47715_._161_._peg_._228 or 47715_._161_._peg_._2833 or 47715_._161_._peg_._304) or (47715_._161_._peg_._230 or 47715_._161_._peg_._2836 or 47715_._161_._peg_._306) or (47715_._161_._peg_._227 or 47715_._161_._peg_._2834 or 47715_._161_._peg_._305) or (47715_._161_._peg_._1245 or 47715_._161_._peg_._1496 or 47715_._161_._peg_._1905 or 47715_._161_._peg_._2160 or 47715_._161_._peg_._231 or 47715_._161_._peg_._308).
- H+ [extracellular] + GLCN [extracellular] <=> H+ [cytosol] + GLCN [cytosol]. D-gluconate transport via proton symport, reversible, encoded by 47715_._161_._peg_._2791.
- NH3 [extracellular] <=> NH3 [cytosol]. Ammonia transport via diffusion, encoded by 47715_._161_._peg_._972.
- H2O [cytosol] + ATP [cytosol] + hexanesulfonate [extracellular] => ADP [cytosol] + Phosphate [cytosol] + H+ [cytosol] + hexanesulfonate [cytosol]. hexanesulfonate transport via ABC system, encoded by 47715_._161_._peg_._1364.
- H2O [cytosol] + ATP [cytosol] + Fe2+ [extracellular] => ADP [cytosol] + Phosphate [cytosol] + H+ [cytosol] + Fe2+ [cytosol]. iron (II) transport via ABC system, encoded by 47715_._161_._peg_._7 or 47715_._161_._peg_._8.
- H2O [cytosol] + ATP [cytosol] + Gly-Met [extracellular] => ADP [cytosol] + Phosphate [cytosol] + H+ [cytosol] + Gly-Met [cytosol]. oligopeptide-transporting ATPase (EC 3.6.3.23, 3.A.1.5.-), encoded by (47715_._161_._peg_._228 or 47715_._161_._peg_._2833 or 47715_._161_._peg_._304) or (47715_._161_._peg_._230 or 47715_._161_._peg_._2836 or 47715_._161_._peg_._306) or (47715_._161_._peg_._227 or 47715_._161_._peg_._2834 or 47715_._161_._peg_._305) or (47715_._161_._peg_._1245 or 47715_._161_._peg_._1496 or 47715_._161_._peg_._1905 or 47715_._161_._peg_._2160 or 47715_._161_._peg_._231 or 47715_._161_._peg_._308).
- H2O [cytosol] + ATP [cytosol] + Phosphate [extracellular] <=> ADP [cytosol] + 2 Phosphate [cytosol] + H+ [cytosol]. phosphate-transporting ATPase (EC 3.6.3.27, 3.A.1.7.-, 7.3.2.1), encoded by (47715_._161_._peg_._2651 or 47715_._161_._peg_._672) and (47715_._161_._peg_._668 or 47715_._161_._peg_._669) and 47715_._161_._peg_._670 and 47715_._161_._peg_._671.
- H2O [cytosol] + ATP [cytosol] + L-Methionine [extracellular] => ADP [cytosol] + Phosphate [cytosol] + L-Methionine [cytosol] + H+ [cytosol]. nonpolar-amino-acid-transporting ATPase (EC 3.6.3.22), encoded by (47715_._161_._peg_._1525 or 47715_._161_._peg_._1527 or 47715_._161_._peg_._2561 or 47715_._161_._peg_._894) and 47715_._161_._peg_._1523.
- 0.5 O2 [cytosol] + 2.5 H+ [cytosol] + Ubiquinol-8 [cytosol] => H2O [cytosol] + 2.5 H+ [extracellular] + Ubiquinone-8 [cytosol]. cytochrome oxidase bo3 (ubiquinol-8: 2.5 protons), encoded by (47715_._161_._peg_._2929 or 47715_._161_._peg_._2930 or 47715_._161_._peg_._443) and (47715_._161_._peg_._2929 or 47715_._161_._peg_._2930 or 47715_._161_._peg_._444).
- H2O [cytosol] + ATP [cytosol] + Choline sulfate [extracellular] => ADP [cytosol] + Phosphate [cytosol] + H+ [cytosol] + Choline sulfate [cytosol]. Choline ABC transport, encoded by 47715_._161_._peg_._2056.
- H2O [cytosol] + ATP [cytosol] + Zn2+ [extracellular] => ADP [cytosol] + Phosphate [cytosol] + Zn2+ [cytosol] + H+ [cytosol]. zinc transport via ABC system (EC 3.A.1.15.-, 7.2.2.s), encoded by 47715_._161_._peg_._2793.
- H2O [cytosol] + ATP [cytosol] + Choline [extracellular] => ADP [cytosol] + Phosphate [cytosol] + H+ [cytosol] + Choline [cytosol]. choline transport via ABC system, encoded by 47715_._161_._peg_._2056.
- H2O [cytosol] + ATP [cytosol] + ala-L-asp-L [extracellular] => ADP [cytosol] + Phosphate [cytosol] + H+ [cytosol] + ala-L-asp-L [cytosol]. oligopeptide-transporting ATPase (EC 3.6.3.23, 3.A.1.5.-), encoded by (47715_._161_._peg_._228 or 47715_._161_._peg_._2833 or 47715_._161_._peg_._304) or (47715_._161_._peg_._230 or 47715_._161_._peg_._2836 or 47715_._161_._peg_._306) or (47715_._161_._peg_._227 or 47715_._161_._peg_._2834 or 47715_._161_._peg_._305) or (47715_._161_._peg_._1245 or 47715_._161_._peg_._1496 or 47715_._161_._peg_._1905 or 47715_._161_._peg_._2160 or 47715_._161_._peg_._231 or 47715_._161_._peg_._308).
- H+ [extracellular] + Melibiose [extracellular] <=> H+ [cytosol] + Melibiose [cytosol]. melibiose transport in via symport, encoded by 47715_._161_._peg_._13.
- H2O [cytosol] + ATP [cytosol] + ethanesulfonate [extracellular] => ADP [cytosol] + Phosphate [cytosol] + H+ [cytosol] + ethanesulfonate [cytosol]. ethanesulfonate transport via ABC system, encoded by 47715_._161_._peg_._1364.
- H2O [cytosol] + ATP [cytosol] + Taurine [extracellular] => ADP [cytosol] + Phosphate [cytosol] + H+ [cytosol] + Taurine [cytosol]. ATP phosphohydrolase (taurine-importing) (EC 3.6.3.36, 3.A.1.17.-), encoded by 47715_._161_._peg_._1364.
- H2O [cytosol] + ATP [cytosol] + Gly-Phe [extracellular] => ADP [cytosol] + Phosphate [cytosol] + H+ [cytosol] + Gly-Phe [cytosol]. Gly-Phe ABC transporters (EC 3.A.1.5.-), encoded by (47715_._161_._peg_._228 or 47715_._161_._peg_._2833 or 47715_._161_._peg_._304) or (47715_._161_._peg_._230 or 47715_._161_._peg_._2836 or 47715_._161_._peg_._306) or (47715_._161_._peg_._227 or 47715_._161_._peg_._2834 or 47715_._161_._peg_._305) or (47715_._161_._peg_._1245 or 47715_._161_._peg_._1496 or 47715_._161_._peg_._1905 or 47715_._161_._peg_._2160 or 47715_._161_._peg_._231 or 47715_._161_._peg_._308).
- H+ [extracellular] + D-Serine [extracellular] <=> H+ [cytosol] + D-Serine [cytosol]. D-serine transport via proton symport (EC 2.A.3.1.-), encoded by 47715_._161_._peg_._573.
- L-Serine [extracellular] + H+ [extracellular] <=> L-Serine [cytosol] + H+ [cytosol]. SERt2 (EC 2.A.42.-.-), encoded by 47715_._161_._peg_._573.
- H+ [extracellular] + Xylose [extracellular] <=> H+ [cytosol] + Xylose [cytosol]. D-xylose transport in via proton symport, encoded by 47715_._161_._peg_._1031.
- H2O [cytosol] + ATP [cytosol] + D-Methionine [extracellular] => ADP [cytosol] + Phosphate [cytosol] + H+ [cytosol] + D-Methionine [cytosol]. D-methionine transport via ABC system (EC 7.4.2.j), encoded by (47715_._161_._peg_._1525 or 47715_._161_._peg_._1527 or 47715_._161_._peg_._2561 or 47715_._161_._peg_._894) and 47715_._161_._peg_._1523.
- H2O [cytosol] + ATP [cytosol] + Butyro-betaine [extracellular] => ADP [cytosol] + Phosphate [cytosol] + H+ [cytosol] + Butyro-betaine [cytosol]. Butyro-betaine ABC transport, encoded by (47715_._161_._peg_._1953 or 47715_._161_._peg_._399) and (47715_._161_._peg_._1954 or 47715_._161_._peg_._397) and (47715_._161_._peg_._1954 or 47715_._161_._peg_._398).
- H2O [cytosol] + ATP [cytosol] + Gly-Cys [extracellular] => ADP [cytosol] + Phosphate [cytosol] + H+ [cytosol] + Gly-Cys [cytosol]. Gly-Cys ABC transporters (EC 3.A.1.5.-), encoded by (47715_._161_._peg_._228 or 47715_._161_._peg_._2833 or 47715_._161_._peg_._304) or (47715_._161_._peg_._230 or 47715_._161_._peg_._2836 or 47715_._161_._peg_._306) or (47715_._161_._peg_._227 or 47715_._161_._peg_._2834 or 47715_._161_._peg_._305) or (47715_._161_._peg_._1245 or 47715_._161_._peg_._1496 or 47715_._161_._peg_._1905 or 47715_._161_._peg_._2160 or 47715_._161_._peg_._231 or 47715_._161_._peg_._308).
- H+ [extracellular] + XAN [extracellular] <=> H+ [cytosol] + XAN [cytosol]. Xanthine ion-coupled transport (EC 2.A.40.-.-), encoded by 47715_._161_._peg_._2677.
- H2O [cytosol] + ATP [cytosol] + Gly-Gln [extracellular] => ADP [cytosol] + Phosphate [cytosol] + H+ [cytosol] + Gly-Gln [cytosol]. oligopeptide-transporting ATPase (EC 3.6.3.23, 3.A.1.5.-), encoded by (47715_._161_._peg_._228 or 47715_._161_._peg_._2833 or 47715_._161_._peg_._304) or (47715_._161_._peg_._230 or 47715_._161_._peg_._2836 or 47715_._161_._peg_._306) or (47715_._161_._peg_._227 or 47715_._161_._peg_._2834 or 47715_._161_._peg_._305) or (47715_._161_._peg_._1245 or 47715_._161_._peg_._1496 or 47715_._161_._peg_._1905 or 47715_._161_._peg_._2160 or 47715_._161_._peg_._231 or 47715_._161_._peg_._308).
- H+ [extracellular] + Riboflavin [extracellular] <=> H+ [cytosol] + Riboflavin [cytosol]. riboflavin transport in via proton symport, encoded by 47715_._161_._peg_._1475.
- H2O [cytosol] + ATP [cytosol] + Amylotriose [extracellular] => ADP [cytosol] + Phosphate [cytosol] + H+ [cytosol] + Amylotriose [cytosol]. ATP phosphohydrolase (disaccharide-importing) (EC 3.6.3.18), encoded by 47715_._161_._peg_._614.
- H+ [extracellular] + D-Alanine [extracellular] <=> H+ [cytosol] + D-Alanine [cytosol]. D-alanine transport via proton symport (EC 2.A.3.1.-), encoded by 47715_._161_._peg_._573 or 47715_._161_._peg_._573.
- H2O [cytosol] + ATP [cytosol] + Thyminose [extracellular] => ADP [cytosol] + Phosphate [cytosol] + H+ [cytosol] + Thyminose [cytosol]. monosaccharide-transporting ATPase (EC 3.6.3.17), encoded by 47715_._161_._peg_._757 and 47715_._161_._peg_._758 and 47715_._161_._peg_._759.
- H2O [cytosol] + ATP [cytosol] + Maltose [extracellular] => ADP [cytosol] + Phosphate [cytosol] + H+ [cytosol] + Maltose [cytosol]. Maltose-ABC transport (EC 3.6.3.18, 3.6.3.19, 3.A.1.1.-), encoded by 47715_._161_._peg_._614.
- H2O [cytosol] + ATP [cytosol] + Isethionate [extracellular] => ADP [cytosol] + Phosphate [cytosol] + H+ [cytosol] + Isethionate [cytosol]. Isethionate transport via ABC system, encoded by 47715_._161_._peg_._1364.
- H2O [cytosol] + ATP [cytosol] + butanesulfonate [extracellular] => ADP [cytosol] + Phosphate [cytosol] + H+ [cytosol] + butanesulfonate [cytosol]. butanesulfonate transport via ABC system, encoded by 47715_._161_._peg_._1364.
- L-Lysine [extracellular] + H+ [extracellular] <=> L-Lysine [cytosol] + H+ [cytosol]. L-lysine reversible transport via proton symport, encoded by 47715_._161_._peg_._2272.
- H2O [cytosol] + ATP [cytosol] + BET [extracellular] => ADP [cytosol] + Phosphate [cytosol] + H+ [cytosol] + BET [cytosol]. Glycine betaine transport via ABC system (EC 3.A.1.12.-), encoded by ((47715_._161_._peg_._1953 or 47715_._161_._peg_._399) and (47715_._161_._peg_._1954 or 47715_._161_._peg_._397) and (47715_._161_._peg_._1954 or 47715_._161_._peg_._398)) or (47715_._161_._peg_._1953 or 47715_._161_._peg_._399).
- H2O [cytosol] + ATP [cytosol] + Gly-Tyr [extracellular] => ADP [cytosol] + Phosphate [cytosol] + H+ [cytosol] + Gly-Tyr [cytosol]. Gly-Try ABC transporters (EC 3.A.1.5.-), encoded by (47715_._161_._peg_._228 or 47715_._161_._peg_._2833 or 47715_._161_._peg_._304) or (47715_._161_._peg_._230 or 47715_._161_._peg_._2836 or 47715_._161_._peg_._306) or (47715_._161_._peg_._227 or 47715_._161_._peg_._2834 or 47715_._161_._peg_._305) or (47715_._161_._peg_._1245 or 47715_._161_._peg_._1496 or 47715_._161_._peg_._1905 or 47715_._161_._peg_._2160 or 47715_._161_._peg_._231 or 47715_._161_._peg_._308).
- H2O [cytosol] + ATP [cytosol] + fe3 [extracellular] => ADP [cytosol] + Phosphate [cytosol] + H+ [cytosol] + fe3 [cytosol]. ATP phosphohydrolase (ferric-ion-transporting) (EC 3.6.3.30, 7.2.2.e), no gene assigned.
- H+ [cytosol] + Na+ [extracellular] <=> H+ [extracellular] + Na+ [cytosol]. Proton sodium antiport, encoded by 47715_._161_._peg_._1688 or 47715_._161_._peg_._982 or 47715_._161_._peg_._982.
- Mn2+ [extracellular] + H+ [extracellular] => Mn2+ [cytosol] + H+ [cytosol]. manganese transport in via proton symport (EC 2.A.55.-.-), encoded by 47715_._161_._peg_._1394 or 47715_._161_._peg_._2106.
- Co2+ [cytosol] <=> Co2+ [extracellular]. cobalt transport in/out via permease (no H+), encoded by 47715_._161_._peg_._2593 or 47715_._161_._peg_._703.
- H2O [cytosol] + ATP [cytosol] + ARSENOBETAINE [extracellular] => ADP [cytosol] + Phosphate [cytosol] + H+ [cytosol] + ARSENOBETAINE [cytosol]. arsenobetaine transport in via ABC system, encoded by (47715_._161_._peg_._1953 or 47715_._161_._peg_._399) and (47715_._161_._peg_._1954 or 47715_._161_._peg_._397) and (47715_._161_._peg_._1954 or 47715_._161_._peg_._398).
- H2O [cytosol] + ATP [cytosol] + L-Methionine S-oxide [extracellular] => ADP [cytosol] + Phosphate [cytosol] + H+ [cytosol] + L-Methionine S-oxide [cytosol]. L-methionine S-oxide transport via ABC system, encoded by (47715_._161_._peg_._1525 or 47715_._161_._peg_._1527 or 47715_._161_._peg_._2561 or 47715_._161_._peg_._894) and 47715_._161_._peg_._1523.
- H2O [cytosol] + ATP [cytosol] + Hg2+ [cytosol] => ADP [cytosol] + Phosphate [cytosol] + H+ [cytosol] + Hg2+ [extracellular]. Mercury (Hg+2) ABC transporter, encoded by 47715_._161_._peg_._1820 or 47715_._161_._peg_._83.
- H2O [cytosol] + ATP [cytosol] + Ala-Leu [extracellular] => ADP [cytosol] + Phosphate [cytosol] + H+ [cytosol] + Ala-Leu [cytosol]. oligopeptide-transporting ATPase (EC 3.6.3.23, 3.A.1.5.-), encoded by (47715_._161_._peg_._228 or 47715_._161_._peg_._2833 or 47715_._161_._peg_._304) or (47715_._161_._peg_._230 or 47715_._161_._peg_._2836 or 47715_._161_._peg_._306) or (47715_._161_._peg_._227 or 47715_._161_._peg_._2834 or 47715_._161_._peg_._305) or (47715_._161_._peg_._1245 or 47715_._161_._peg_._1496 or 47715_._161_._peg_._1905 or 47715_._161_._peg_._2160 or 47715_._161_._peg_._231 or 47715_._161_._peg_._308).
- H2O [cytosol] + ATP [cytosol] + L-Cysteate [extracellular] => ADP [cytosol] + Phosphate [cytosol] + H+ [cytosol] + L-Cysteate [cytosol]. cysteate transport via ABC system, encoded by 47715_._161_._peg_._1364.
- H2O [cytosol] + ATP [cytosol] + gly-asp-L [extracellular] => ADP [cytosol] + Phosphate [cytosol] + H+ [cytosol] + gly-asp-L [cytosol]. oligopeptide-transporting ATPase (EC 3.6.3.23), encoded by (47715_._161_._peg_._228 or 47715_._161_._peg_._2833 or 47715_._161_._peg_._304) or (47715_._161_._peg_._230 or 47715_._161_._peg_._2836 or 47715_._161_._peg_._306) or (47715_._161_._peg_._227 or 47715_._161_._peg_._2834 or 47715_._161_._peg_._305) or (47715_._161_._peg_._1245 or 47715_._161_._peg_._1496 or 47715_._161_._peg_._1905 or 47715_._161_._peg_._2160 or 47715_._161_._peg_._231 or 47715_._161_._peg_._308).
- H2O [cytosol] + ATP [cytosol] + MOPS [extracellular] => ADP [cytosol] + Phosphate [cytosol] + H+ [cytosol] + MOPS [cytosol]. MOPS transport via ABC system, encoded by 47715_._161_._peg_._1364.
- 0.5 O2 [cytosol] + 2 H+ [cytosol] + Menaquinol 8 [cytosol] => H2O [cytosol] + 2 H+ [extracellular] + Menaquinone 8 [cytosol]. cytochrome oxidase bd (menaquinol-8: 2 protons), encoded by (47715_._161_._peg_._2929 or 47715_._161_._peg_._2930 or 47715_._161_._peg_._444) or (47715_._161_._peg_._2929 or 47715_._161_._peg_._2930 or 47715_._161_._peg_._443).
- H2O [cytosol] + ATP [cytosol] + crotonobetaine [extracellular] => ADP [cytosol] + Phosphate [cytosol] + H+ [cytosol] + crotonobetaine [cytosol]. Crotono-betaine ABC transport, encoded by (47715_._161_._peg_._1953 or 47715_._161_._peg_._399) and (47715_._161_._peg_._1954 or 47715_._161_._peg_._397) and (47715_._161_._peg_._1954 or 47715_._161_._peg_._398).
- H2O [cytosol] + ATP [cytosol] + Sulfoacetate [extracellular] => ADP [cytosol] + Phosphate [cytosol] + H+ [cytosol] + Sulfoacetate [cytosol]. sulfoacetate transport via ABC system, encoded by 47715_._161_._peg_._1364.
- H2O [cytosol] + ATP [cytosol] + gly-pro-L [extracellular] => ADP [cytosol] + Phosphate [cytosol] + H+ [cytosol] + gly-pro-L [cytosol]. Dipeptide transport via ABC system (gly-pro-L) (EC 3.A.1.5.-), encoded by (47715_._161_._peg_._228 or 47715_._161_._peg_._2833 or 47715_._161_._peg_._304) or (47715_._161_._peg_._230 or 47715_._161_._peg_._2836 or 47715_._161_._peg_._306) or (47715_._161_._peg_._227 or 47715_._161_._peg_._2834 or 47715_._161_._peg_._305) or (47715_._161_._peg_._1245 or 47715_._161_._peg_._1496 or 47715_._161_._peg_._1905 or 47715_._161_._peg_._2160 or 47715_._161_._peg_._231 or 47715_._161_._peg_._308).
- H2O [cytosol] + ATP [cytosol] + Maltohexaose [extracellular] => ADP [cytosol] + Phosphate [cytosol] + H+ [cytosol] + Maltohexaose [cytosol]. maltohexaose transport via ABC system, encoded by 47715_._161_._peg_._614.
- H2O [cytosol] + ATP [cytosol] + Gly-Leu [extracellular] => ADP [cytosol] + Phosphate [cytosol] + H+ [cytosol] + Gly-Leu [cytosol]. Gly-Leu ABC transporters (EC 3.A.1.5.-), encoded by (47715_._161_._peg_._228 or 47715_._161_._peg_._2833 or 47715_._161_._peg_._304) or (47715_._161_._peg_._230 or 47715_._161_._peg_._2836 or 47715_._161_._peg_._306) or (47715_._161_._peg_._227 or 47715_._161_._peg_._2834 or 47715_._161_._peg_._305) or (47715_._161_._peg_._1245 or 47715_._161_._peg_._1496 or 47715_._161_._peg_._1905 or 47715_._161_._peg_._2160 or 47715_._161_._peg_._231 or 47715_._161_._peg_._308).
- H2O [cytosol] + ATP [cytosol] + Mn2+ [extracellular] => ADP [cytosol] + Phosphate [cytosol] + Mn2+ [cytosol] + H+ [cytosol]. ABC-type manganese permease complex (EC 3.6.3.35, 3.A.1.15.-, 7.2.2.c), encoded by 47715_._161_._peg_._1384 and 47715_._161_._peg_._1385 and 47715_._161_._peg_._1386.
- O2 [extracellular] <=> O2 [cytosol]. O2 transport via diffusion, no gene assigned.
- H2O [cytosol] + ATP [cytosol] + gly-glu-L [extracellular] => ADP [cytosol] + Phosphate [cytosol] + H+ [cytosol] + gly-glu-L [cytosol]. Dipeptide transport via ABC system (gly-glu), encoded by (47715_._161_._peg_._228 or 47715_._161_._peg_._2833 or 47715_._161_._peg_._304) or (47715_._161_._peg_._230 or 47715_._161_._peg_._2836 or 47715_._161_._peg_._306) or (47715_._161_._peg_._227 or 47715_._161_._peg_._2834 or 47715_._161_._peg_._305) or (47715_._161_._peg_._1245 or 47715_._161_._peg_._1496 or 47715_._161_._peg_._1905 or 47715_._161_._peg_._2160 or 47715_._161_._peg_._231 or 47715_._161_._peg_._308).
- H2O [cytosol] + ATP [cytosol] + methanesulfonate [extracellular] => ADP [cytosol] + Phosphate [cytosol] + H+ [cytosol] + methanesulfonate [cytosol]. methanesulfonate transport via ABC system, encoded by 47715_._161_._peg_._1364.
- H2O [cytosol] + ATP [cytosol] + Ala-Gln [extracellular] => ADP [cytosol] + Phosphate [cytosol] + H+ [cytosol] + Ala-Gln [cytosol]. oligopeptide-transporting ATPase (EC 3.6.3.23, 3.A.1.5.-), encoded by (47715_._161_._peg_._228 or 47715_._161_._peg_._2833 or 47715_._161_._peg_._304) or (47715_._161_._peg_._230 or 47715_._161_._peg_._2836 or 47715_._161_._peg_._306) or (47715_._161_._peg_._227 or 47715_._161_._peg_._2834 or 47715_._161_._peg_._305) or (47715_._161_._peg_._1245 or 47715_._161_._peg_._1496 or 47715_._161_._peg_._1905 or 47715_._161_._peg_._2160 or 47715_._161_._peg_._231 or 47715_._161_._peg_._308).
- H+ [extracellular] + Uracil [extracellular] <=> H+ [cytosol] + Uracil [cytosol]. Uracil permease (EC 2.A.40.-.-), encoded by 47715_._161_._peg_._1117.
- H2O [cytosol] + ATP [cytosol] + L-Glutamine [extracellular] => ADP [cytosol] + Phosphate [cytosol] + L-Glutamine [cytosol] + H+ [cytosol]. ATP phosphohydrolase (polar-amino-acid-importing) (EC 3.6.3.21, 7.4.2.1), encoded by 47715_._161_._peg_._2138 or 47715_._161_._peg_._2762.
- H2O [cytosol] + ATP [cytosol] + met-L-ala-L [extracellular] => ADP [cytosol] + Phosphate [cytosol] + H+ [cytosol] + met-L-ala-L [cytosol]. Dipeptide transport via ABC system (met-ala) (EC 3.A.1.5.-), encoded by (47715_._161_._peg_._228 or 47715_._161_._peg_._2833 or 47715_._161_._peg_._304) or (47715_._161_._peg_._230 or 47715_._161_._peg_._2836 or 47715_._161_._peg_._306) or (47715_._161_._peg_._227 or 47715_._161_._peg_._2834 or 47715_._161_._peg_._305) or (47715_._161_._peg_._1245 or 47715_._161_._peg_._1496 or 47715_._161_._peg_._1905 or 47715_._161_._peg_._2160 or 47715_._161_._peg_._231 or 47715_._161_._peg_._308).
- H2O [cytosol] + ATP [cytosol] + gly-asn-L [extracellular] => ADP [cytosol] + Phosphate [cytosol] + H+ [cytosol] + gly-asn-L [cytosol]. Dipeptide transport via ABC system (gly-asn) (EC 3.A.1.5.-), encoded by (47715_._161_._peg_._228 or 47715_._161_._peg_._2833 or 47715_._161_._peg_._304) or (47715_._161_._peg_._230 or 47715_._161_._peg_._2836 or 47715_._161_._peg_._306) or (47715_._161_._peg_._227 or 47715_._161_._peg_._2834 or 47715_._161_._peg_._305) or (47715_._161_._peg_._1245 or 47715_._161_._peg_._1496 or 47715_._161_._peg_._1905 or 47715_._161_._peg_._2160 or 47715_._161_._peg_._231 or 47715_._161_._peg_._308).
- K+ [extracellular] <=> K+ [cytosol]. Potassium uptake (EC 1.A.1.-.-), encoded by 47715_._161_._peg_._1737.
- H2O [cytosol] + ATP [cytosol] + Ala-His [extracellular] => ADP [cytosol] + Phosphate [cytosol] + H+ [cytosol] + Ala-His [cytosol]. oligopeptide-transporting ATPase (EC 3.6.3.23, 3.A.1.5.-), encoded by (47715_._161_._peg_._228 or 47715_._161_._peg_._2833 or 47715_._161_._peg_._304) or (47715_._161_._peg_._230 or 47715_._161_._peg_._2836 or 47715_._161_._peg_._306) or (47715_._161_._peg_._227 or 47715_._161_._peg_._2834 or 47715_._161_._peg_._305) or (47715_._161_._peg_._1245 or 47715_._161_._peg_._1496 or 47715_._161_._peg_._1905 or 47715_._161_._peg_._2160 or 47715_._161_._peg_._231 or 47715_._161_._peg_._308).
- H2O [cytosol] + ATP [cytosol] + Thiamin [extracellular] => ADP [cytosol] + Phosphate [cytosol] + H+ [cytosol] + Thiamin [cytosol]. thiamine transport via ABC system (EC 7.6.2.p), encoded by 47715_._161_._peg_._746 and 47715_._161_._peg_._747.
- H+ [extracellular] + L-Inositol [extracellular] <=> H+ [cytosol] + L-Inositol [cytosol]. Myo-inositol transporter 1, encoded by 47715_._161_._peg_._1849 or 47715_._161_._peg_._68.
- CO2 [extracellular] <=> CO2 [cytosol]. CO2 transporter via diffusion, no gene assigned.
- L-Arginine [extracellular] + H+ [extracellular] => L-Arginine [cytosol] + H+ [cytosol]. ARGt2, no gene assigned.
- Menaquinone 7 [extracellular] => Menaquinone 7 [cytosol]. Menaquinone transport, no gene assigned.
- L-Tryptophan [extracellular] + H+ [extracellular] => L-Tryptophan [cytosol] + H+ [cytosol]. L-tryptophan transport in via proton symport (EC 2.A.3.1.-), no gene assigned.
- Ca2+ [extracellular] + H+ [cytosol] => Ca2+ [cytosol] + H+ [extracellular]. calcium transport in/out via proton antiporter (EC 2.A.19.-.-), no gene assigned.
- Nicotinamide ribonucleotide [extracellular] => Nicotinamide ribonucleotide [cytosol]. NMN permease, no gene assigned.
- H+ [extracellular] + ocdca [extracellular] => H+ [cytosol] + ocdca [cytosol]. Octadecanoate transport via proton symport, no gene assigned.
- H2O [cytosol] + ATP [cytosol] + Heme [extracellular] => ADP [cytosol] + Phosphate [cytosol] + Heme [cytosol] + H+ [cytosol]. Heme transport via ABC system, no gene assigned.
- Cl- [extracellular] => Cl- [cytosol]. chlorideion transport out via diffusion, no gene assigned.
- Sulfate [extracellular] + H+ [extracellular] => Sulfate [cytosol] + H+ [cytosol]. sulfate transport in via proton symport (EC 2.A.53.-.-), no gene assigned.
- PAN [extracellular] + Na+ [extracellular] => PAN [cytosol] + Na+ [cytosol]. Pantothenate sodium symporter, no gene assigned.
- H+ [extracellular] + Folate [extracellular] => H+ [cytosol] + Folate [cytosol]. folate transport via proton simport, no gene assigned.
- H2O [cytosol] + ATP [cytosol] + Spermidine [extracellular] => ADP [cytosol] + Phosphate [cytosol] + H+ [cytosol] + Spermidine [cytosol]. spermidine transport via ABC system (EC 3.6.3.31), no gene assigned.
- H+ [extracellular] + L-Isoleucine [extracellular] => H+ [cytosol] + L-Isoleucine [cytosol]. Branched chain amino acid:H+ symporter (Isoleucine), no gene assigned.
- H+ [extracellular] + L-Valine [extracellular] => H+ [cytosol] + L-Valine [cytosol]. L-valine transport in via proton symport, no gene assigned.
- H2O [cytosol] + ATP [cytosol] + Cu2+ [extracellular] => ADP [cytosol] + Phosphate [cytosol] + Cu2+ [cytosol] + H+ [cytosol]. Copper transport via ABC system, encoded by 47715_._161_._peg_._1820 or 47715_._161_._peg_._83.
- H2O [cytosol] + ATP [cytosol] + Cu2+ [cytosol] => ADP [cytosol] + Phosphate [cytosol] + Cu2+ [extracellular] + H+ [cytosol]. Copper-transporting ATPase (EC 3.6.3.-, 3.6.3.4, 3.A.3.-.-), encoded by 47715_._161_._peg_._1820 or 47715_._161_._peg_._83.
- H2O [cytosol] + ATP [cytosol] + Mg [extracellular] => ADP [cytosol] + Phosphate [cytosol] + H+ [cytosol] + Mg [cytosol]. Mg2+-importing ATPase (EC 3.6.3.2, 7.2.2.m), no gene assigned.
- Mg [cytosol] <=> Mg [extracellular]. magnesium transport in/out via permease (no H+) (EC 1.A.35.-.-), encoded by 47715_._161_._peg_._2593 or 47715_._161_._peg_._703.
- H2O [cytosol] + ATP [cytosol] + D-Ribose [extracellular] => ADP [cytosol] + Phosphate [cytosol] + H+ [cytosol] + D-Ribose [cytosol]. monosaccharide-transporting ATPase (EC 3.6.3.17), encoded by 47715_._161_._peg_._757 and 47715_._161_._peg_._758 and 47715_._161_._peg_._759.
- H2O [cytosol] + ATP [cytosol] + D-Ribose [cytosol] => ADP [cytosol] + Phosphate [cytosol] + H+ [cytosol] + D-Ribose [extracellular]. D-ribose transport out via ABC system (EC 3.A.1.2.-), encoded by 47715_._161_._peg_._757 and 47715_._161_._peg_._758 and 47715_._161_._peg_._759.

Genes: 47715_._161_._peg_._2929, 47715_._161_._peg_._2930, 47715_._161_._peg_._444, 47715_._161_._peg_._1525, 47715_._161_._peg_._1527, 47715_._161_._peg_._2561, 47715_._161_._peg_._894, 47715_._161_._peg_._1523, 47715_._161_._peg_._1820, 47715_._161_._peg_._83, 47715_._161_._peg_._573, 47715_._161_._peg_._228, 47715_._161_._peg_._2833, 47715_._161_._peg_._304, 47715_._161_._peg_._230, 47715_._161_._peg_._2836, 47715_._161_._peg_._306, 47715_._161_._peg_._227, 47715_._161_._peg_._2834, 47715_._161_._peg_._305, 47715_._161_._peg_._1245, 47715_._161_._peg_._1496, 47715_._161_._peg_._1905, 47715_._161_._peg_._2160, 47715_._161_._peg_._231, 47715_._161_._peg_._308, 47715_._161_._peg_._2182, 47715_._161_._peg_._66, 47715_._161_._peg_._2692, 47715_._161_._peg_._433, 47715_._161_._peg_._842, 47715_._161_._peg_._1450, 47715_._161_._peg_._858, 47715_._161_._peg_._1213, 47715_._161_._peg_._1211, 47715_._161_._peg_._1212, 47715_._161_._peg_._2510, 47715_._161_._peg_._2512, 47715_._161_._peg_._2791, 47715_._161_._peg_._972, 47715_._161_._peg_._1364, 47715_._161_._peg_._7, 47715_._161_._peg_._8, 47715_._161_._peg_._2722, 47715_._161_._peg_._853, 47715_._161_._peg_._2651, 47715_._161_._peg_._672, 47715_._161_._peg_._668, 47715_._161_._peg_._669, 47715_._161_._peg_._670, 47715_._161_._peg_._671, 47715_._161_._peg_._443, 47715_._161_._peg_._2056, 47715_._161_._peg_._2793, 47715_._161_._peg_._344, 47715_._161_._peg_._13, 47715_._161_._peg_._2245, 47715_._161_._peg_._797, 47715_._161_._peg_._1031, 47715_._161_._peg_._1953, 47715_._161_._peg_._399, 47715_._161_._peg_._1954, 47715_._161_._peg_._397, 47715_._161_._peg_._398, 47715_._161_._peg_._2192, 47715_._161_._peg_._958, 47715_._161_._peg_._2190, 47715_._161_._peg_._956, 47715_._161_._peg_._2677, 47715_._161_._peg_._1475, 47715_._161_._peg_._614, 47715_._161_._peg_._2703, 47715_._161_._peg_._2705, 47715_._161_._peg_._1279, 47715_._161_._peg_._1281, 47715_._161_._peg_._886, 47715_._161_._peg_._1280, 47715_._161_._peg_._757, 47715_._161_._peg_._758, 47715_._161_._peg_._759, 47715_._161_._peg_._2272, 47715_._161_._peg_._1688, 47715_._161_._peg_._982, 47715_._161_._peg_._1394, 47715_._161_._peg_._2106, 47715_._161_._peg_._2593, 47715_._161_._peg_._703, 47715_._161_._peg_._997, 47715_._161_._peg_._1384, 47715_._161_._peg_._1385, 47715_._161_._peg_._1386, 47715_._161_._peg_._1117, 47715_._161_._peg_._2138, 47715_._161_._peg_._2762, 47715_._161_._peg_._1737, 47715_._161_._peg_._746, 47715_._161_._peg_._747, 47715_._161_._peg_._1266, 47715_._161_._peg_._1793, 47715_._161_._peg_._320, 47715_._161_._peg_._1269, 47715_._161_._peg_._1795, 47715_._161_._peg_._316, 47715_._161_._peg_._1268, 47715_._161_._peg_._1796, 47715_._161_._peg_._486, 47715_._161_._peg_._1849, 47715_._161_._peg_._68